GCA_003315195.1 (dienerlab/2026_strain_course): 4-sulfocatechol degradation
Organism: an organism or community that the file does not name
3 reactions and 3 genes.

1. 3-oxoadipate:NAD+ oxidoreductase (rxn02141_c0), EC 1.3.1.32
   H+ + NADH + Maleylacetate => NAD + 3-Oxoadipate  (cytosol)
   Genes: QNRV01000001_1_62 or QNRV01000014_1_13 or QNRV01000023_1_28
   KEGG R02988; MetaNetX MNXR107871

2. 3-oxoadipate:NADP+ oxidoreductase (rxn02142_c0), EC 1.3.1.32
   H+ + NADPH + Maleylacetate => NADP + 3-Oxoadipate  (cytosol)
   Genes: QNRV01000001_1_62 or QNRV01000014_1_13 or QNRV01000023_1_28
   KEGG R02989; MetaNetX MNXR107872

3. maleylacetate reductase (rxn16086_c0), EC 1.3.1.32
   H+ + NADH + 5-Methylmaleylacetate => NAD + 2-Methyl-3-oxoadipate  (cytosol)
   Genes: QNRV01000001_1_62 or QNRV01000014_1_13 or QNRV01000023_1_28